# Cardiolipin Biosynthesis CL(14:0/16:1(9Z)/18:1(9Z)/16:1(9Z)) (SMP0200165)

Organism: Homo sapiens
Category: Metabolic

## Summary
Cardiolipin (CL) is an important component of the inner mitochondrial membrane where it constitutes about 20% of the total lipid composition. It is essential for the optimal function of numerous enzymes that are involved in mitochondrial energy metabolism (Wikipedia). Cardiolipin biosynthesis occurs mainly in the mitochondria, but there also exists an alternative synthesis route for CDP-diacylglycerol that takes place in the endoplasmic reticulum. This second route may supplement this pathway. All membrane-localized enzymes are coloured dark green in the image. First, dihydroxyacetone phosphate (or glycerone phosphate) from glycolysis is used by the cytosolic enzyme glycerol-3-phosphate dehydrogenase [NAD(+)] to synthesize sn-glycerol 3-phosphate. Second, the mitochondrial outer membrane enzyme glycerol-3-phosphate acyltransferase esterifies an acyl-group to the sn-1 position of sn-glycerol 3-phosphate to form 1-acyl-sn-glycerol 3-phosphate (lysophosphatidic acid or LPA). Third, the enzyme 1-acyl-sn-glycerol-3-phosphate acyltransferase converts LPA into phosphatidic acid (PA or 1,2-diacyl-sn-glycerol 3-phosphate) by esterifying an acyl-group to the sn-2 position of the glycerol backbone. PA is then transferred to the inner mitochondrial membrane to continue cardiolipin synthesis. Fourth, magnesium-dependent phosphatidate cytidylyltransferase catalyzes the conversion of PA into CDP-diacylglycerol. Fifth, CDP-diacylglycerol--glycerol-3-phosphate 3-phosphatidyltransferase synthesizes phosphatidylglycerophosphate (PGP). Sixth, phosphatidylglycerophosphatase and protein-tyrosine phosphatase dephosphorylates PGP to form phosphatidylglycerol (PG). Last, cardiolipin synthase catalyzes the synthesis of cardiolipin by transferring a phosphatidyl group from a second CDP-diacylglycerol to PG. It requires a divalent metal cation cofactor.

## Reactions among these elements
1. Dihydroxyacetone phosphate + NADH => Glycerol 3-phosphate + NAD; catalyst: Glycerol-3-phosphate dehydrogenase [NAD(+)], cytoplasmic (GPD1)
2. CDP-DG(14:0/16:1(9Z)) + Glycerol 3-phosphate => PGP(14:0/16:1(9Z)) + Cytidine monophosphate; catalyst: CDP-diacylglycerol--glycerol-3-phosphate 3-phosphatidyltransferase, mitochondrial
3. Tetradecanoyl-CoA  + Glycerol 3-phosphate => Coenzyme A + LysoPA(14:0/0:0); catalyst: Glycerol-3-phosphate acyltransferase (GPAM), glycerol-3-phosphate acyltransferase
4. LysoPA(14:0/0:0) + Palmitoleyl-CoA => Coenzyme A + PA(14:0/16:1(9Z)); catalyst: 1-Acyl-sn-glycerol-3-phosphate acyltransferase epsilon

## Proteins
Glycerol-3-phosphate dehydrogenase [NAD(+)], cytoplasmic (GPD1, P21695); 1-Acyl-sn-glycerol-3-phosphate acyltransferase epsilon (AGPAT5, Q9NUQ2); Phosphatidate cytidylyltransferase 2 (CDS2, O95674); CDP-diacylglycerol--glycerol-3-phosphate 3-phosphatidyltransferase, mitochondrial (PGS1, Q32NB8); Phosphatidylglycerophosphatase and protein-tyrosine phosphatase 1 (PTPMT1, Q8WUK0); Cardiolipin synthase (CRLS1, Q9UJA2); Glycerol-3-phosphate acyltransferase

## Genes in the diagram
GPAM

## Metabolites
CDP-DG(14:0/16:1(9Z)); CDP-DG(18:1(9Z)/16:1(9Z)); Coenzyme A; Cytidine monophosphate; Cytidine triphosphate; Dihydroxyacetone phosphate; Glycerol 3-phosphate; Hydrogen Ion; LysoPA(14:0/0:0); NAD; NADH; PA(14:0/16:1(9Z)); Palmitoleyl-CoA; PG(16:0/16:0); PGP(14:0/16:1(9Z)); Phosphate; Pyrophosphate; Tetradecanoyl-CoA ; Water

## References
PMID 16678169, PMID 21173190, PMID 22409430, PMID 18238778, PMID 24549054, PMID 7772607, PMID 14702039, PMID 17974005